Gut microbiome atlas model msp_0952: Steroid hormone biosynthesis
Organism: Agathobaculum desmolans (metagenomic species pangenome msp_0952)
4 reactions.
The model file names no subsystems; reactions are grouped by the subsystem or pathway that their identifiers have in BiGG, VMH, KEGG or MetaCyc, so a group may be only a fragment of its pathway.

1. Cortolone:NAD+ oxidoreductase, EC 1.1.1.53
   NADH + H+ + Urocortisone → NAD + Cortolone  (cytosol)

2. Cortol:NAD+ oxidoreductase, EC 1.1.1.53
   NADH + H+ + Urocortisol → NAD + Cortol  (cytosol)

3. 3alpha,20alpha,21-Trihydroxy-5beta-pregnane-11-one:NAD+, EC 1.1.1.53
   NADH + H+ + 5beta-Pregnane-3alpha,21-diol-11,20-dione → NAD + 3alpha,20alpha,21-Trihydroxy-5beta-pregnane-11-one  (cytosol)

4. Pregnanediol:NAD+ oxidoreductase, EC 1.1.1.53
   NADH + H+ + 3alpha-Hydroxy-5beta-pregnane-20-one → NAD + Diol  (cytosol)